One subsystem of KBase model GCF_001025175.1, a genome-scale metabolic model of Bifidobacterium breve DSM 20213 = JCM 1192: 7 reactions and 4 genes.
The model file names no subsystems; reactions are grouped by the subsystem or pathway that their identifiers have in BiGG, VMH, KEGG or MetaCyc, so a group may be only a fragment of its pathway.

reaction | equation | compartment | EC | gene rule | PMID
Undecaprenyl-diphosphate phosphohydrolase | H2O + Bactoprenyl diphosphate -> Phosphate + 2 H+ + Undecaprenylphosphate | cytosol | 3.6.1.27 | BBBR_RS04825 | -
UDPMurAc(oyl-L-Ala-D-gamma-Glu-L-Lys-D-Ala-D-Ala):undecaprenyl-phosphate phospho-N-acetylmuramoyl-pentapeptide-transferase | Undecaprenylphosphate + UDPMurAc(oyl-L-Ala-D-gamma-Glu-L-Lys-D-Ala-D-Ala) <-> UMP + MurAc(oyl-L-Ala-D-gamma-Glu-L-Lys-D-Ala-D-Ala)-diphospho- undecaprenol | cytosol | 2.7.8.13 | mraY | -
UDP-N-acetylmuramoyl-L-alanyl-gamma-D-glutamyl-meso-2,6-diaminopimeloyl-D-alanyl-D-alanine:undecaprenyl-phosphate phospho-N-acetylmuramoyl-pentapeptide-transferase | Undecaprenylphosphate + UDP-N-acetylmuramoyl-L-alanyl-D-glutamyl-6-carboxy-L-lysyl-D-alanyl- D-alanine <-> UMP + Undecaprenyl-diphospho-N-acetylmuramoyl-L-alanyl-D-glutamyl-meso-2-6-diaminopimeloyl-D-alanyl-D-alanine | cytosol | 2.7.8.13 | mraY | -
UDP-N-acetyl-D-glucosamine:undecaprenyl-diphospho-N-acetylmuramoyl-L-alanyl-gamma-D-glutamyl-meso-2,6-diaminopimeloyl-D-alanyl-D-alanine 4-beta-N-acetylglucosaminlytransferase | UDP-N-acetylglucosamine + Undecaprenyl-diphospho-N-acetylmuramoyl-L-alanyl-D-glutamyl-meso-2-6-diaminopimeloyl-D-alanyl-D-alanine <-> UDP + Undecaprenyl-diphospho-N-acetylmuramoyl--N-acetylglucosamine-L-ala-D-glu-meso-2-6-diaminopimeloyl-D-ala-D-ala | cytosol | 2.4.1.227 | BBBR_RS06675 | -
Undecaprenyl-diphospho-N-acetylmuramoyl-(N-acetylglucosamine)- | ATP + NH3 + Undecaprenyl-diphospho-N-acetylmuramoyl--N-acetylglucosamine-L-ala-D-glu-meso-2-6-diaminopimeloyl-D-ala-D-ala -> ADP + Phosphate + H+ + Undecaprenyl-diphospho-N-acetylmuramoyl-(N-acetylglucosamine)-L-alanyl-D-glutaminyl-meso-2,6-diaminopimeloyl-D-alanyl-D-alanine | cytosol | 6.3.1.2 | glnA and glnA | -
UDP-N-acetyl-D-glucosamine:N-acetyl-alpha-D-muramyl(oyl-L-Ala-gamma-D-Glu-L-Lys-D-Ala-D-Ala)-diphosphoundecaprenol 4-beta-N-acetylglucosaminlytransferase | UDP-N-acetylglucosamine + MurAc(oyl-L-Ala-D-gamma-Glu-L-Lys-D-Ala-D-Ala)-diphospho- undecaprenol <-> UDP + Undecaprenyl-diphospho-N-acetylmuramoyl-(N-acetylglucosamine)-L-alanyl-gamma-D-glutamyl-L-lysyl-D-alanyl-D-alanine | cytosol | 2.4.1.227 | BBBR_RS06675 | -
Undecaprenyl-diphospho-N-acetylmuramoyl-(N-acetylglucosamine)-L-alanyl-gamma-D-glutamyl-L-lysyl-D-alanyl-D-alanine:ammonia ligase (ADP-forming) | ATP + NH3 + Undecaprenyl-diphospho-N-acetylmuramoyl-(N-acetylglucosamine)-L-alanyl-gamma-D-glutamyl-L-lysyl-D-alanyl-D-alanine -> ADP + Phosphate + H+ + Undecaprenyl-diphospho-N-acetylmuramoyl-(N-acetylglucosamine)-L-alanyl-D-isoglutaminyl-L-lysyl-D-alanyl-D-alanine | cytosol | 6.3.5.- | glnA and glnA | -

Genes: BBBR_RS06675, mraY, glnA, BBBR_RS04825

Subsystem: Peptidoglycan biosynthesis